One subsystem of KBase model GCF_000017305.1, a genome-scale metabolic model of Kineococcus radiotolerans SRS30216 = ATCC BAA-149: 6 reactions and 6 genes.
The model file names no subsystems; reactions are grouped by the subsystem or pathway that their identifiers have in BiGG, VMH, KEGG or MetaCyc, so a group may be only a fragment of its pathway.

1. (S)-lactaldehyde:NAD+ oxidoreductase, EC 1.2.1.-, 1.2.1.21, 1.2.1.22
   H2O + NAD + L-Lactaldehyde <-> NADH + 2 H+ + L-Lactate  (cytosol)
   Genes: KRAD_RS04130

2. (S)-Lactate:ferricytochrome-c 2-oxidoreductase, EC 1.1.2.3
   2 Cytochrome c3+ + L-Lactate <-> Pyruvate + 2 H+ + 2 Cytochrome c2+  (cytosol)
   Genes: KRAD_RS04140

3. (R)-S-Lactoylglutathione hydrolase, EC 3.1.2.6
   H2O + (R)-S-Lactoylglutathione -> GSH + H+ + D-Lactate  (cytosol)
   Genes: KRAD_RS18810

4. acetyl-CoA:glyoxylate C-acetyltransferase (thioester-hydrolysing, carboxymethyl-forming), EC 2.3.3.9, 4.1.3.2
   H2O + Acetyl-CoA + Glyoxalate -> CoA + H+ + L-Malate  (cytosol)
   Genes: KRAD_RS22735

5. (S)-Malate:(acceptor) oxidoreductase, EC 1.1.5.4
   FAD + H+ + L-Malate <-> Oxaloacetate + FADH2  (cytosol)
   Genes: KRAD_RS15365

6. phosphate:oxaloacetate carboxy-lyase (adding phosphate;phosphoenolpyruvate-forming), EC 4.1.1.31
   Phosphate + Oxaloacetate + H+ <-> H2O + CO2 + Phosphoenolpyruvate  (cytosol)
   Genes: KRAD_RS17110

Subsystem: Pyruvate metabolism